# Biosynthesis of amino acids - Aquibium oceanicum
KEGG pathway meso01230
Organism: Aquibium oceanicum (Prokaryotes > Bacteria > Alphaproteobacteria > Aquibium)
The steps and any description are KEGG's general ones. This genome's genes are matched to them by orthology.
Only part of this genome's gene assignments is listed here.
Class: Pathway map

This map presents a modular architecture of the biosynthesis pathways of twenty amino acids, which may be viewed as consisting of the core part and its extensions. The core part is the KEGG module for conversion of three-carbon compounds from glyceraldehyde-3P to pyruvate, together with the pathways around serine and glycine. This KEGG module is the most conserved one in the KEGG MODULE database and is found in almost all the completely sequenced genomes. The extensions are the pathways containing the reaction modules RM001, RM033, RM032, and RM002 for biosynthesis of branched-chain amino acids (left) and basic amino acids (bottom), and the pathways for biosynthesis of histidine and aromatic amino acids (top right). It is interesting to note that the so-called essential amino acids that cannot be synthesized in human and other organisms generally appear in these extensions. Furthermore, the bottom extension of basic amino acids appears to be most divergent containing multiple pathways for lysine biosynthesis and multiple gene sets for arginine biosynthesis.

## Valine/isoleucine biosynthesis, pyruvate => valine / 2-oxobutanoate => isoleucine (module M00019, complete in this genome)
1. Pyruvate => (S)-2-Acetolactate. (S)-2-Acetolactate + CO2 <=> 2 Pyruvate (R00226, EC 2.2.1.6). Catalysed by acetolactate synthase I/II/III large subunit: BSQ44_06040, BSQ44_13555, BSQ44_15910, BSQ44_16680, BSQ44_18485, BSQ44_21880, BSQ44_24650; acetolactate synthase I/III small subunit: BSQ44_13565.
2. (S)-2-Acetolactate <=> 3-Hydroxy-3-methyl-2-oxobutanoic acid (R05071, EC 1.1.1.86). Catalysed by ketol-acid reductoisomerase: BSQ44_15975.
3. 3-Hydroxy-3-methyl-2-oxobutanoic acid => (R)-2,3-Dihydroxy-3-methylbutanoate. (R)-2,3-Dihydroxy-3-methylbutanoate + NADP+ <=> 3-Hydroxy-3-methyl-2-oxobutanoic acid + NADPH + H+ (R04440, EC 1.1.1.86). Catalysed by ketol-acid reductoisomerase: BSQ44_15975.
* Alternative to steps 2-3: (S)-2-Acetolactate => (R)-2,3-Dihydroxy-3-methylbutanoate. (R)-2,3-Dihydroxy-3-methylbutanoate + NADP+ <=> (S)-2-Acetolactate + NADPH + H+ (R04439, EC 1.1.1.86). Catalysed by ketol-acid reductoisomerase: BSQ44_15975.
4. (R)-2,3-Dihydroxy-3-methylbutanoate => 3-Methyl-2-oxobutanoic acid. (R)-2,3-Dihydroxy-3-methylbutanoate <=> 3-Methyl-2-oxobutanoic acid + H2O (R04441, EC 4.2.1.9). Catalysed by dihydroxy-acid dehydratase: BSQ44_21700.
5. 3-Methyl-2-oxobutanoic acid <=> L-Valine. L-Valine + 2-Oxoglutarate <=> 3-Methyl-2-oxobutanoic acid + L-Glutamate (R01214, EC 2.6.1.42). Catalysed by branched-chain amino acid aminotransferase: BSQ44_09025, BSQ44_18285, BSQ44_18535.
6. New starting compound: 2-Oxobutanoate => (S)-2-Aceto-2-hydroxybutanoate. Pyruvate + 2-Oxobutanoate <=> (S)-2-Aceto-2-hydroxybutanoate + CO2 (R08648, EC 2.2.1.6). Catalysed by acetolactate synthase I/II/III large subunit: BSQ44_06040, BSQ44_13555, BSQ44_15910, BSQ44_16680, BSQ44_18485, BSQ44_21880, BSQ44_24650; acetolactate synthase I/III small subunit: BSQ44_13565.
7. (S)-2-Aceto-2-hydroxybutanoate <=> (R)-3-Hydroxy-3-methyl-2-oxopentanoate (R05069, EC 1.1.1.86). Catalysed by ketol-acid reductoisomerase: BSQ44_15975.
8. (R)-3-Hydroxy-3-methyl-2-oxopentanoate => (R)-2,3-Dihydroxy-3-methylpentanoate. (R)-2,3-Dihydroxy-3-methylpentanoate + NADP+ <=> (R)-3-Hydroxy-3-methyl-2-oxopentanoate + NADPH + H+ (R05068, EC 1.1.1.86). Catalysed by ketol-acid reductoisomerase: BSQ44_15975.
9. (R)-2,3-Dihydroxy-3-methylpentanoate => (S)-3-Methyl-2-oxopentanoic acid. (R)-2,3-Dihydroxy-3-methylpentanoate <=> (S)-3-Methyl-2-oxopentanoic acid + H2O (R05070, EC 4.2.1.9). Catalysed by dihydroxy-acid dehydratase: BSQ44_21700.
10. (S)-3-Methyl-2-oxopentanoic acid <=> L-Isoleucine. L-Isoleucine + 2-Oxoglutarate <=> (S)-3-Methyl-2-oxopentanoic acid + L-Glutamate (R02199, EC 2.6.1.42). Catalysed by branched-chain amino acid aminotransferase: BSQ44_09025, BSQ44_18285, BSQ44_18535.

## Glycolysis, core module involving three-carbon compounds (module M00002, complete in this genome)
1. Glycerone phosphate <=> D-Glyceraldehyde 3-phosphate. D-Glyceraldehyde 3-phosphate <=> Glycerone phosphate (R01015, EC 5.3.1.1). Catalysed by triosephosphate isomerase (TIM): BSQ44_13860.
2. D-Glyceraldehyde 3-phosphate <=> 3-Phospho-D-glyceroyl phosphate. D-Glyceraldehyde 3-phosphate + Orthophosphate + NAD+ <=> 3-Phospho-D-glyceroyl phosphate + NADH + H+ (R01061, EC 1.2.1.12, 1.2.1.59). Catalysed by glyceraldehyde 3-phosphate dehydrogenase (phosphorylating): BSQ44_01225; glyceraldehyde-3-phosphate dehydrogenase (NAD(P)+) (phosphorylating): BSQ44_04110. Alternatively: D-Glyceraldehyde 3-phosphate + Orthophosphate + NADP+ <=> 3-Phospho-D-glyceroyl phosphate + NADPH + H+ (R01063, EC 1.2.1.59). Catalysed by glyceraldehyde-3-phosphate dehydrogenase (NAD(P)+) (phosphorylating): BSQ44_04110.
3. 3-Phospho-D-glyceroyl phosphate <=> 3-Phospho-D-glycerate. ATP + 3-Phospho-D-glycerate <=> ADP + 3-Phospho-D-glyceroyl phosphate (R01512, EC 2.7.2.3). Catalysed by phosphoglycerate kinase: BSQ44_01215.
4. 3-Phospho-D-glycerate <=> 2-Phospho-D-glycerate. 2-Phospho-D-glycerate <=> 3-Phospho-D-glycerate (R01518, EC 5.4.2.11). Catalysed by 2,3-bisphosphoglycerate-dependent phosphoglycerate mutase: BSQ44_03660.
5. 2-Phospho-D-glycerate <=> Phosphoenolpyruvate. 2-Phospho-D-glycerate <=> Phosphoenolpyruvate + H2O (R00658, EC 4.2.1.11). Catalysed by enolase 1/2/3: BSQ44_15335.
6. Phosphoenolpyruvate => Pyruvate. ATP + Pyruvate <=> ADP + Phosphoenolpyruvate (R00200, EC 2.7.1.40). Catalysed by pyruvate kinase: BSQ44_01680.

## Lysine biosynthesis, succinyl-DAP pathway, aspartate => lysine (module M00016, complete in this genome)
1. L-Aspartate => 4-Phospho-L-aspartate. ATP + L-Aspartate <=> ADP + 4-Phospho-L-aspartate (R00480, EC 2.7.2.4). Catalysed by aspartate kinase: BSQ44_22910.
2. 4-Phospho-L-aspartate => L-Aspartate 4-semialdehyde. L-Aspartate 4-semialdehyde + Orthophosphate + NADP+ <=> 4-Phospho-L-aspartate + NADPH + H+ (R02291, EC 1.2.1.11). Catalysed by aspartate-semialdehyde dehydrogenase: BSQ44_00465.
3. L-Aspartate 4-semialdehyde => (2S,4S)-4-Hydroxy-2,3,4,5-tetrahydrodipicolinate. L-Aspartate 4-semialdehyde + Pyruvate <=> (2S,4S)-4-Hydroxy-2,3,4,5-tetrahydrodipicolinate + H2O (R10147, EC 4.3.3.7). Catalysed by 4-hydroxy-tetrahydrodipicolinate synthase: BSQ44_18080.
4. (2S,4S)-4-Hydroxy-2,3,4,5-tetrahydrodipicolinate => 2,3,4,5-Tetrahydrodipicolinate. 2,3,4,5-Tetrahydrodipicolinate + NAD+ + H2O <=> (2S,4S)-4-Hydroxy-2,3,4,5-tetrahydrodipicolinate + NADH + H+ (R04198, EC 1.17.1.8). Catalysed by 4-hydroxy-tetrahydrodipicolinate reductase: BSQ44_03535. Alternatively: 2,3,4,5-Tetrahydrodipicolinate + NADP+ + H2O <=> (2S,4S)-4-Hydroxy-2,3,4,5-tetrahydrodipicolinate + NADPH + H+ (R04199, EC 1.17.1.8). Catalysed by 4-hydroxy-tetrahydrodipicolinate reductase: BSQ44_03535.
5. 2,3,4,5-Tetrahydrodipicolinate => N-Succinyl-2-L-amino-6-oxoheptanedioate. Succinyl-CoA + 2,3,4,5-Tetrahydrodipicolinate + H2O <=> CoA + N-Succinyl-2-L-amino-6-oxoheptanedioate (R04365, EC 2.3.1.117). Catalysed by 2,3,4,5-tetrahydropyridine-2,6-dicarboxylate N-succinyltransferase: BSQ44_05045.
6. N-Succinyl-2-L-amino-6-oxoheptanedioate => N-Succinyl-LL-2,6-diaminoheptanedioate. N-Succinyl-LL-2,6-diaminoheptanedioate + 2-Oxoglutarate <=> N-Succinyl-2-L-amino-6-oxoheptanedioate + L-Glutamate (R04475, EC 2.6.1.17). Catalysed by acetylornithine/N-succinyldiaminopimelate aminotransferase: BSQ44_20225.
7. N-Succinyl-LL-2,6-diaminoheptanedioate => LL-2,6-Diaminoheptanedioate. Reaction R02734.
8. LL-2,6-Diaminoheptanedioate => meso-2,6-Diaminoheptanedioate. Reaction R02735.
9. meso-2,6-Diaminoheptanedioate => L-Lysine. Reaction R00451.

## Threonine biosynthesis, aspartate => homoserine => threonine (module M00018, complete in this genome)
1. L-Aspartate => 4-Phospho-L-aspartate. Reaction R00480 (BSQ44_22910), as in step 1 of module M00016.
2. 4-Phospho-L-aspartate => L-Aspartate 4-semialdehyde. Reaction R02291 (BSQ44_00465), as in step 2 of module M00016.
3. L-Aspartate 4-semialdehyde => L-Homoserine. L-Homoserine + NAD+ <=> L-Aspartate 4-semialdehyde + NADH + H+ (R01773, EC 1.1.1.3). Catalysed by homoserine dehydrogenase: BSQ44_14590. Alternatively: L-Homoserine + NADP+ <=> L-Aspartate 4-semialdehyde + NADPH + H+ (R01775, EC 1.1.1.3). Catalysed by homoserine dehydrogenase: BSQ44_14590.
4. L-Homoserine => O-Phospho-L-homoserine. ATP + L-Homoserine <=> ADP + O-Phospho-L-homoserine (R01771, EC 2.7.1.39). Catalysed by homoserine kinase type II: BSQ44_07390.
5. O-Phospho-L-homoserine => L-Threonine. O-Phospho-L-homoserine + H2O <=> L-Threonine + Orthophosphate (R01466, EC 4.2.3.1). Catalysed by threonine synthase: BSQ44_07430.

## Serine biosynthesis, glycerate-3P => serine (module M00020, complete in this genome)
1. 3-Phospho-D-glycerate <=> 3-Phosphonooxypyruvate. 3-Phospho-D-glycerate + NAD+ <=> 3-Phosphonooxypyruvate + NADH + H+ (R01513, EC 1.1.1.95). Catalysed by D-3-phosphoglycerate dehydrogenase / 2-oxoglutarate reductase: BSQ44_01075, BSQ44_23830.
2. 3-Phosphonooxypyruvate <=> O-Phospho-L-serine. O-Phospho-L-serine + 2-Oxoglutarate <=> 3-Phosphonooxypyruvate + L-Glutamate (R04173, EC 2.6.1.52). Catalysed by phosphoserine aminotransferase: BSQ44_23840.
3. O-Phospho-L-serine => L-Serine. O-Phospho-L-serine + H2O <=> L-Serine + Orthophosphate (R00582, EC 3.1.3.3). Catalysed by phosphoserine phosphatase: BSQ44_13535.

## Citrate cycle, first carbon oxidation, oxaloacetate => 2-oxoglutarate (module M00010, complete in this genome)
1. Oxaloacetate + Acetyl-CoA => Citrate. Citrate + CoA <=> Acetyl-CoA + H2O + Oxaloacetate (R00351, EC 2.3.3.1). Catalysed by citrate synthase: BSQ44_06580, BSQ44_14715, BSQ44_20505, BSQ44_23470, BSQ44_23475.
2. Citrate => Isocitrate. Citrate <=> cis-Aconitate + H2O (R01325, EC 4.2.1.3). Catalysed by aconitate hydratase: BSQ44_24670, BSQ44_25230. Then: Isocitrate <=> cis-Aconitate + H2O (R01900, EC 4.2.1.3). Catalysed by aconitate hydratase: BSQ44_24670, BSQ44_25230. Alternatively: Citrate <=> Isocitrate (R01324, EC 4.2.1.3). Catalysed by aconitate hydratase: BSQ44_24670, BSQ44_25230.
3. Isocitrate => 2-Oxoglutarate. Isocitrate + NADP+ <=> Oxalosuccinate + NADPH + H+ (R01899, EC 1.1.1.42). Catalysed by isocitrate dehydrogenase: BSQ44_17320. Then: Oxalosuccinate <=> 2-Oxoglutarate + CO2 (R00268, EC 1.1.1.42). Catalysed by isocitrate dehydrogenase: BSQ44_17320. Alternatively: Isocitrate + NADP+ <=> 2-Oxoglutarate + CO2 + NADPH + H+ (R00267, EC 1.1.1.42). Catalysed by isocitrate dehydrogenase: BSQ44_17320.

## Isoleucine biosynthesis, pyruvate => 2-oxobutanoate (module M00535, partly present)
1. Pyruvate => (R)-2-Methylmalate. Reaction R07399.
2. (R)-2-Methylmalate => 2-Methylmaleate. (R)-2-Methylmalate <=> 2-Methylmaleate + H2O (R03896, EC 4.2.1.35). Catalysed by 3-isopropylmalate/(R)-2-methylmalate dehydratase large subunit: BSQ44_00660, BSQ44_09525; 3-isopropylmalate/(R)-2-methylmalate dehydratase small subunit: BSQ44_01785, BSQ44_09520.
3. 2-Methylmaleate => D-erythro-3-Methylmalate. 2-Methylmaleate + H2O <=> D-erythro-3-Methylmalate (R03898, EC 4.2.1.35). Catalysed by 3-isopropylmalate/(R)-2-methylmalate dehydratase large subunit: BSQ44_00660, BSQ44_09525; 3-isopropylmalate/(R)-2-methylmalate dehydratase small subunit: BSQ44_01785, BSQ44_09520.
4. D-erythro-3-Methylmalate => 2-Oxobutanoate. 2-Oxobutanoate + CO2 + NADH + H+ <=> D-erythro-3-Methylmalate + NAD+ (R00994, EC 1.1.1.85). Catalysed by 3-isopropylmalate dehydrogenase: BSQ44_01770.

## Further reactions
* L-Homocysteine => L-Methionine. 5-Methyltetrahydropteroyltri-L-glutamate + L-Homocysteine <=> Tetrahydropteroyltri-L-glutamate + L-Methionine (R04405, EC 2.1.1.14). Catalysed by 5-methyltetrahydropteroyltriglutamate--homocysteine methyltransferase: BSQ44_06555.
* N-Acetyl-L-glutamate 5-semialdehyde => N-Acetylornithine. N-Acetylornithine + 2-Oxoglutarate <=> N-Acetyl-L-glutamate 5-semialdehyde + L-Glutamate (R02283, EC 2.6.1.11). Catalysed by acetylornithine/N-succinyldiaminopimelate aminotransferase: BSQ44_20225.
* L-Citrulline + L-Aspartate => N-(L-Arginino)succinate. ATP + L-Citrulline + L-Aspartate <=> AMP + Diphosphate + N-(L-Arginino)succinate (R01954, EC 6.3.4.5). Catalysed by argininosuccinate synthase: BSQ44_00260.
* L-Threonine => 2-Oxobutanoate. L-Threonine <=> 2-Oxobutanoate + Ammonia (R00996, EC 4.3.1.19). Catalysed by threonine dehydratase: BSQ44_06185, BSQ44_08915.
* S-Adenosyl-L-homocysteine => S-Ribosyl-L-homocysteine. S-Adenosyl-L-homocysteine + H2O <=> S-Ribosyl-L-homocysteine + Adenine (R00194, EC 3.2.2.9). Catalysed by adenosylhomocysteine nucleosidase: BSQ44_19715.
* L-Cystathionine => L-Cysteine. L-Cystathionine + H2O <=> L-Cysteine + Ammonia + 2-Oxobutanoate (R01001, EC 4.4.1.1). Catalysed by cystathionine gamma-lyase: BSQ44_16460.
* 1-(2-Carboxyphenylamino)-1-deoxy-D-ribulose 5-phosphate => Indoleglycerol phosphate. 1-(2-Carboxyphenylamino)-1-deoxy-D-ribulose 5-phosphate <=> Indoleglycerol phosphate + CO2 + H2O (R03508, EC 4.1.1.48). Catalysed by indole-3-glycerol phosphate synthase: BSQ44_13845.
* Indoleglycerol phosphate => L-Tryptophan. L-Serine + Indoleglycerol phosphate <=> L-Tryptophan + D-Glyceraldehyde 3-phosphate + H2O (R02722, EC 4.2.1.20). Catalysed by tryptophan synthase alpha chain: BSQ44_05425; tryptophan synthase beta chain: BSQ44_05410.
* D-Fructose 6-phosphate <=> D-Fructose 1,6-bisphosphate. ATP + D-Fructose 6-phosphate <=> ADP + D-Fructose 1,6-bisphosphate (R00756, EC 2.7.1.11). Catalysed by 6-phosphofructokinase 2: BSQ44_00950.
* D-Fructose 1,6-bisphosphate <=> D-Glyceraldehyde 3-phosphate. D-Fructose 1,6-bisphosphate <=> Glycerone phosphate + D-Glyceraldehyde 3-phosphate (R01068, EC 4.1.2.13). Catalysed by fructose-bisphosphate aldolase, class I: BSQ44_01205.
* Phenylpyruvate => L-Phenylalanine. L-Phenylalanine + 2-Oxoglutarate <=> Phenylpyruvate + L-Glutamate (R00694, EC 2.6.1.1, 2.6.1.9). Catalysed by aspartate aminotransferase: BSQ44_14480; histidinol-phosphate aminotransferase: BSQ44_09405, BSQ44_23190.
* Prephenate => 3-(4-Hydroxyphenyl)pyruvate. Prephenate + NAD+ <=> 3-(4-Hydroxyphenyl)pyruvate + CO2 + NADH + H+ (R01728, EC 1.3.1.12). Catalysed by cyclohexadieny/prephenate dehydrogenase: BSQ44_23185.
* 3-(4-Hydroxyphenyl)pyruvate => L-Tyrosine. L-Tyrosine + 2-Oxoglutarate <=> 3-(4-Hydroxyphenyl)pyruvate + L-Glutamate (R00734, EC 2.6.1.1, 2.6.1.9). Catalysed by aspartate aminotransferase: BSQ44_14480; histidinol-phosphate aminotransferase: BSQ44_09405, BSQ44_23190.
* L-Arogenate => L-Tyrosine. L-Arogenate + NAD+ <=> L-Tyrosine + CO2 + NADH + H+ (R00732, EC 1.3.1.43). Catalysed by cyclohexadieny/prephenate dehydrogenase: BSQ44_23185.
* O-Acetyl-L-serine + Hydrogen sulfide => L-Cysteine. O-Acetyl-L-serine + Hydrogen sulfide <=> L-Cysteine + Acetate (R00897, EC 2.5.1.47). Catalysed by cysteine synthase: BSQ44_03415.
* 5-Phospho-alpha-D-ribose 1-diphosphate => 1-(5-Phospho-D-ribosyl)-ATP. 1-(5-Phospho-D-ribosyl)-ATP + Diphosphate <=> ATP + 5-Phospho-alpha-D-ribose 1-diphosphate (R01071, EC 2.4.2.17). Catalysed by ATP phosphoribosyltransferase: hisG (BSQ44_19140); ATP phosphoribosyltransferase regulatory subunit: hisZ (BSQ44_19145).
* Phosphoribosyl-AMP => 5-(5-Phospho-D-ribosylaminoformimino)-1-(5-phosphoribosyl)-imidazole-4-carboxamide. Phosphoribosyl-AMP + H2O <=> 5-(5-Phospho-D-ribosylaminoformimino)-1-(5-phosphoribosyl)-imidazole-4-carboxamide (R04037, EC 3.5.4.19). Catalysed by phosphoribosyl-AMP cyclohydrolase: BSQ44_14560.
* N-(5'-Phospho-D-1'-ribulosylformimino)-5-amino-1-(5''-phospho-D-ribosyl)-4-imidazolecarboxamide => D-erythro-1-(Imidazol-4-yl)glycerol 3-phosphate. N-(5'-Phospho-D-1'-ribulosylformimino)-5-amino-1-(5''-phospho-D-ribosyl)-4-imidazolecarboxamide + L-Glutamine <=> D-erythro-1-(Imidazol-4-yl)glycerol 3-phosphate + 1-(5'-Phosphoribosyl)-5-amino-4-imidazolecarboxamide + L-Glutamate (R04558, EC 4.3.2.10). Catalysed by imidazole glycerol-phosphate synthase subunit HisF: BSQ44_02025; imidazole glycerol-phosphate synthase subunit HisH: BSQ44_02010.
* 3-(Imidazol-4-yl)-2-oxopropyl phosphate => L-Histidinol phosphate. L-Histidinol phosphate + 2-Oxoglutarate <=> 3-(Imidazol-4-yl)-2-oxopropyl phosphate + L-Glutamate (R03243, EC 2.6.1.9). Catalysed by histidinol-phosphate aminotransferase: BSQ44_09405, BSQ44_23190.
* Pyruvate => Oxaloacetate. ATP + Pyruvate + HCO3- <=> ADP + Orthophosphate + Oxaloacetate (R00344, EC 6.4.1.1). Catalysed by pyruvate carboxylase: BSQ44_00425.
* 3-Methyl-2-oxobutanoic acid => alpha-Isopropylmalate. alpha-Isopropylmalate + CoA <=> Acetyl-CoA + 3-Methyl-2-oxobutanoic acid + H2O (R01213, EC 2.3.3.13). Catalysed by 2-isopropylmalate synthase: BSQ44_10395, BSQ44_18790.
* alpha-Isopropylmalate => (2R,3S)-3-Isopropylmalate. (2R,3S)-3-Isopropylmalate <=> alpha-Isopropylmalate (R10170, EC 4.2.1.33). Catalysed by 3-isopropylmalate/(R)-2-methylmalate dehydratase large subunit: BSQ44_00660, BSQ44_09525; 3-isopropylmalate/(R)-2-methylmalate dehydratase small subunit: BSQ44_01785, BSQ44_09520.
* (2R,3S)-3-Isopropylmalate => 4-Methyl-2-oxopentanoate. (2R,3S)-3-Isopropylmalate + NAD+ <=> 4-Methyl-2-oxopentanoate + CO2 + NADH + H+ (R10052, EC 1.1.1.85). Catalysed by 3-isopropylmalate dehydrogenase: BSQ44_01770.
* L-Aspartate <=> Oxaloacetate. L-Aspartate + 2-Oxoglutarate <=> Oxaloacetate + L-Glutamate (R00355, EC 2.6.1.1). Catalysed by aspartate aminotransferase: BSQ44_14480.
* L-Glutamate => L-Glutamine. ATP + L-Glutamate + Ammonia <=> ADP + Orthophosphate + L-Glutamine (R00253, EC 6.3.1.2). Catalysed by glutamine synthetase: BSQ44_11460, BSQ44_12060, BSQ44_13175, BSQ44_19430, BSQ44_19475, BSQ44_20980, BSQ44_22155.
* L-Glutamine => L-Glutamate. 2 L-Glutamate + NADP+ <=> L-Glutamine + 2-Oxoglutarate + NADPH + H+ (R00114, EC 1.4.1.13). Catalysed by glutamate synthase (NADPH) small chain: gltD (BSQ44_21795).
* L-Threonine <=> Glycine. L-Threonine <=> Glycine + Acetaldehyde (R00751, EC 4.1.2.48). Catalysed by threonine aldolase: BSQ44_21815.
* Glycine <=> L-Serine. 5,10-Methylenetetrahydrofolate + Glycine + H2O <=> Tetrahydrofolate + L-Serine (R00945, EC 2.1.2.1). Catalysed by glycine hydroxymethyltransferase: glyA (BSQ44_17610).
* L-Serine => Pyruvate. L-Serine <=> Pyruvate + Ammonia (R00220, EC 4.3.1.17, 4.3.1.19). Catalysed by L-serine dehydratase: BSQ44_14870, BSQ44_24690; threonine dehydratase: BSQ44_06185, BSQ44_08915.
* O-Phospho-L-serine => L-Cysteine. O-Phospho-L-serine + Hydrogen sulfide <=> L-Cysteine + Orthophosphate (R07274, EC 2.5.1.47). Catalysed by cysteine synthase: BSQ44_03415.
* L-Histidinol => L-Histidine. L-Histidinol + 2 NAD+ + H2O <=> L-Histidine + 2 NADH + 2 H+ (R01158, EC 1.1.1.23). Catalysed by histidinol dehydrogenase: BSQ44_19740.
* L-Leucine <=> 4-Methyl-2-oxopentanoate. L-Leucine + 2-Oxoglutarate <=> 4-Methyl-2-oxopentanoate + L-Glutamate (R01090, EC 2.6.1.42). Catalysed by branched-chain amino acid aminotransferase: BSQ44_09025, BSQ44_18285, BSQ44_18535.

## Modules complete in this genome
* Valine/isoleucine biosynthesis, pyruvate => valine / 2-oxobutanoate => isoleucine (M00019)
* Serine biosynthesis, glycerate-3P => serine (M00020)
* Cysteine biosynthesis, serine => cysteine (M00021)
* Tryptophan biosynthesis, chorismate => tryptophan (M00023)
* Histidine biosynthesis, PRPP => histidine (M00026)
* Ornithine biosynthesis, glutamate => ornithine (M00028)
* Citrate cycle, first carbon oxidation, oxaloacetate => 2-oxoglutarate (M00010)
* Glycolysis, core module involving three-carbon compounds (M00002)
* Lysine biosynthesis, succinyl-DAP pathway, aspartate => lysine (M00016)
* Threonine biosynthesis, aspartate => homoserine => threonine (M00018)
* Isoleucine biosynthesis, threonine => 2-oxobutanoate => isoleucine (M00570)
* Leucine biosynthesis, 2-oxoisovalerate => 2-oxoisocaproate (M00432)
